Nucleotide Salvage Pathway in an organism or community that the file does not name
Subsystem of SRR9219937.asm1 (Gibbons-Lab/2021_microbiome_course_data), a genome-scale metabolic model of an organism or community that the file does not name. It holds 150 reactions and 126 genes.
The model file names no subsystems; reactions are grouped by the subsystem or pathway that their identifiers have in BiGG, VMH, KEGG or MetaCyc, so a group may be only a fragment of its pathway.

- 2',3'-Cyclic UMP + H2O -> 3 UMP + H+ in the periplasm. 2',3'-cyclic-nucleotide phosphodiesterase (UMP) (periplasm) (EC 3.1.4.16), encoded by k141_106_100.
- 3 UMP + H2O -> Phosphate + Uridine in the periplasm. 3'-nucleotidase (UMP) (periplasm) (EC 3.1.3.6), encoded by k141_106_100 or k141_59_112.
- 2',3'-Cyclic CMP + H2O -> 3 CMP + H+ in the periplasm. 2',3'-cyclic-nucleotide phosphodiesterase (CMP) (periplasm) (EC 3.1.4.16), encoded by k141_106_100.
- 3 CMP + H2O -> Cytidine + Phosphate in the periplasm. 3'-nucleotidase (CMP) (periplasm) (EC 3.1.3.6), encoded by k141_106_100 or k141_230_16 or k141_59_112.
- 2',3'-Cyclic AMP + H2O -> 3 AMP + H+ in the periplasm. 2',3'-cyclic-nucleotide phosphodiesterase (AMP) (periplasm) (EC 3.1.4.16), encoded by k141_106_100.
- 3 AMP + H2O -> Adenosine + Phosphate in the periplasm. 3'-nucleotidase (AMP) (periplasm) (EC 3.1.3.6), encoded by k141_106_100 or k141_230_16 or k141_59_112.
- 2',3'-Cyclic GMP + H2O -> Guanosine 3 phosphate + H+ in the periplasm. 2',3'-cyclic-nucleotide phosphodiesterase (GMP) (periplasm) (EC 3.1.4.16), encoded by k141_106_100.
- Guanosine 3 phosphate + H2O -> Guanosine + Phosphate in the periplasm. 3'-nucleotidase (GMP) (periplasm) (EC 3.1.3.6), encoded by k141_106_100 or k141_59_112.
- AMP + ATP <-> 2 ADP in the cytosol. Adenylate kinase (EC 2.7.4.3), encoded by k141_59_24.
- AMP + GTP <-> ADP + GDP in the cytosol. Adentylate kinase (GTP) (EC 2.7.4.10, 2.7.4.4), encoded by k141_59_24.
- ATP -> CAMP + Diphosphate in the cytosol. Adenylate cyclase (EC 4.6.1.1), encoded by k141_83_39 or k141_97_75.
- CAMP + H2O -> AMP + H+ in the cytosol. 3',5'-cyclic-nucleotide phosphodiesterase (EC 3.1.4.17, 3.1.4.53), encoded by k141_136_6 or k141_156_103.
- AMP + H2O -> Adenine + Alpha-D-Ribose 5-phosphate in the cytosol. AMP nucleosidase (EC 3.2.2.4), encoded by k141_88_10.
- Adenine + H2O + H+ -> Hypoxanthine + Ammonium in the cytosol. Adenine deaminase (EC 3.5.4.2), encoded by k141_97_71.
- H2O + Hypoxanthine + Nicotinamide adenine dinucleotide -> H+ + Nicotinamide adenine dinucleotide - reduced + Xanthine in the cytosol. Hypoxanthine dehydrogenase (EC 1.17.1.4), encoded by k141_194_12 or k141_194_18 or k141_194_3 or k141_194_5 or (k141_194_17 and k141_194_5) or (k141_194_3 and k141_194_4) or (k141_194_3 and k141_194_5) or (k141_194_4 and k141_79_31) or (k141_194_3 and k141_194_4 and k141_194_5).
- Phosphate + Xanthosine <-> Alpha-D-Ribose 1-phosphate + Xanthine in the cytosol. Purine-nucleoside phosphorylase (Xanthosine) (EC 2.4.2.-, 2.4.2.1), encoded by k141_196_49 or k141_86_7.
- Adenosine + Phosphate <-> Adenine + Alpha-D-Ribose 1-phosphate in the cytosol. Purine-nucleoside phosphorylase (Adenosine) (EC 2.4.2.1), encoded by k141_196_49 or k141_86_7.
- Adenine + 5-Phospho-alpha-D-ribose 1-diphosphate -> AMP + Diphosphate in the cytosol. Adenine phosphoribosyltransferase (EC 2.4.2.7, 2.4.2.8), encoded by k141_196_188 or k141_59_29.
- Deoxyadenosine + Phosphate <-> 2-Deoxy-D-ribose 1-phosphate + Adenine in the cytosol. Purine-nucleoside phosphorylase (Deoxyadenosine) (EC 2.4.2.1), encoded by k141_196_49 or k141_86_7.
- Deoxyuridine + Phosphate <-> 2-Deoxy-D-ribose 1-phosphate + Uracil in the cytosol. Deoxyuridine phosphorylase (EC 2.4.2.1, 2.4.2.2, 2.4.2.3, 2.4.2.4), encoded by k141_196_47 or k141_196_49 or k141_83_63 or k141_86_7.
- Deoxyguanosine + Phosphate <-> 2-Deoxy-D-ribose 1-phosphate + Guanine in the cytosol. Purine-nucleoside phosphorylase (Deoxyguanosine) (EC 2.4.2.1, 2.4.2.4), encoded by k141_196_49 or k141_86_7.
- Deoxyinosine + Phosphate <-> 2-Deoxy-D-ribose 1-phosphate + Hypoxanthine in the cytosol. Purine-nucleoside phosphorylase (Deoxyinosine) (EC 2.4.2.1, 2.4.2.4), encoded by k141_196_49 or k141_86_7.
- Phosphate + Thymidine <-> 2-Deoxy-D-ribose 1-phosphate + Thymine in the cytosol. Thymidine phosphorylase (EC 2.4.2.2, 2.4.2.4), encoded by k141_196_47 or k141_86_7.
- Hypoxanthine + 5-Phospho-alpha-D-ribose 1-diphosphate -> IMP + Diphosphate in the cytosol. Hypoxanthine phosphoribosyltransferase (Hypoxanthine) (EC 2.4.2.8), encoded by k141_196_188 or k141_213_20.
- H2O + IMP -> Inosine + Phosphate in the cytosol. 5'-nucleotidase (IMP) (EC 3.1.3.5, 3.1.3.99), encoded by k141_106_8 or k141_230_16 or k141_53_29 or k141_59_18.
- H2O + Inosine -> Hypoxanthine + D-Ribose in the cytosol. Inosine hydrolase (EC 3.2.2.1, 3.2.2.2, 3.2.2.8), encoded by k141_118_64 or k141_18_71 or k141_196_96.
- Inosine + Phosphate <-> Hypoxanthine + Alpha-D-Ribose 1-phosphate in the cytosol. Purine-nucleoside phosphorylase (Inosine) (EC 2.4.2.1, 2.4.2.15), encoded by k141_196_49 or k141_86_7.
- Guanosine + Phosphate <-> Guanine + Alpha-D-Ribose 1-phosphate in the cytosol. Purine-nucleoside phosphorylase (Guanosine) (EC 2.4.2.1, 2.4.2.15), encoded by k141_196_49 or k141_86_7.
- Guanine + H2O + H+ -> Ammonium + Xanthine in the cytosol. Guanine deaminase (EC 3.5.4.3), encoded by k141_194_20 or k141_200_11.
- H2O + Nicotinamide adenine dinucleotide + Xanthine -> H+ + Nicotinamide adenine dinucleotide - reduced + Urate in the cytosol. Xanthine dehydrogenase (EC 1.17.1.4), encoded by k141_194_12 or k141_194_18 or k141_194_5 or k141_79_29 or (k141_194_17 and k141_194_5) or (k141_194_3 and k141_194_4) or (k141_194_3 and k141_194_5) or (k141_194_4 and k141_79_31) or (k141_194_3 and k141_194_4 and k141_194_5).
- 5-Phospho-alpha-D-ribose 1-diphosphate + Xanthine -> Diphosphate + Xanthosine 5'-phosphate in the cytosol. Xanthine phosphoribosyltransferase (EC 2.4.2.22, 2.4.2.8), encoded by k141_196_188 or k141_213_20.
- H2O + Xanthosine 5'-phosphate -> Phosphate + Xanthosine in the cytosol. 5'-nucleotidase (XMP) (EC 3.1.3.5), encoded by k141_106_100 or k141_230_16 or k141_59_18.
- H2O + Xanthosine -> D-Ribose + Xanthine in the cytosol. Xanthosine hydrolase (EC 3.2.2.1), encoded by k141_118_64 or k141_18_71 or k141_196_96.
- Guanine + 5-Phospho-alpha-D-ribose 1-diphosphate -> GMP + Diphosphate in the cytosol. Guanine phosphoribosyltransferase (EC 2.4.2.22, 2.4.2.7, 2.4.2.8), encoded by k141_196_188 or k141_213_20 or k141_59_29.
- ATP + GMP <-> ADP + GDP in the cytosol. Guanylate kinase (GMP:ATP) (EC 2.7.4.8), encoded by k141_97_54.
- GMP + H2O -> Guanosine + Phosphate in the cytosol. 5'-nucleotidase (GMP) (EC 3.1.3.5), encoded by k141_106_100 or k141_118_18 or k141_18_84 or k141_230_16 or k141_53_29 or k141_59_18.
- ATP + Guanosine -> ADP + GMP + H+ in the cytosol. Guanosine kinase (EC 2.7.1.73), encoded by k141_59_21.
- Phosphate + Uridine <-> Alpha-D-Ribose 1-phosphate + Uracil in the cytosol. Pyrimidine-nucleoside phosphorylase (uracil) (EC 2.4.2.2, 2.4.2.3), encoded by k141_196_47 or k141_83_63.
- 5,6-dihydrouracil + Nicotinamide adenine dinucleotide <-> H+ + Nicotinamide adenine dinucleotide - reduced + Uracil in the cytosol. Dihydrouracil dehydrogenase (NAD) (EC 1.3.1.1), encoded by k141_118_48 or k141_118_49 or (k141_118_48 and k141_118_49).
- H+ + Nicotinamide adenine dinucleotide - reduced + O2 + Uracil -> Nicotinamide adenine dinucleotide + Ureidoacrylate peracid in the cytosol. Pyrimidine oxygenase, encoded by k141_15_15 or (k141_15_15 and k141_15_20).
- H2O + Ureidoacrylate peracid -> Carbamate + H+ + Peroxyaminoacrylate in the cytosol. Peroxyureidoacrylate hydrolase (EC 3.5.1.110), encoded by k141_15_19.
- Carbamate + 2 H+ -> CO2 + Ammonium in the cytosol. Carbamate deaminase (EC 3.5.1.110, 4.2.1.104), spontaneous (no gene).
- Nicotinamide adenine dinucleotide - reduced + Peroxyaminoacrylate -> 3-Aminoacrylate + H2O + Nicotinamide adenine dinucleotide in the cytosol. Peroxyaminoacrylate reductase, encoded by k141_15_18.
- 3-Aminoacrylate + H2O + H+ -> Malonate semialdehyde + Ammonium in the cytosol. 3-aminoacrylate hydrolase (EC 3.5.1.-), encoded by k141_15_17.
- 5-Phospho-alpha-D-ribose 1-diphosphate + Uracil -> Diphosphate + UMP in the cytosol. Uracil phosphoribosyltransferase (EC 2.4.2.9), encoded by k141_23_14.
- H2O + UMP -> Phosphate + Uridine in the cytosol. 5'-nucleotidase (UMP) (EC 3.1.3.5), encoded by k141_106_100 or k141_18_84 or k141_196_38 or k141_230_16 or k141_59_18.
- ATP + Uridine -> ADP + H+ + UMP in the cytosol. Uridine kinase  ATPUridine (EC 2.7.1.213, 2.7.1.48), encoded by k141_214_26.
- ATP + UMP <-> ADP + UDP in the cytosol. UMP kinase (EC 2.7.4.14, 2.7.4.22, 2.7.4.4), encoded by k141_196_196 or k141_196_233 or k141_38_93 or (k141_196_233 and k141_38_93).
- GTP + Uridine -> GDP + H+ + UMP in the cytosol. Uridine kinase (GTP:Uridine) (EC 2.7.1.48), encoded by k141_214_26.
- ATP + Inosine -> ADP + H+ + IMP in the cytosol. Insosine kinase (EC 2.7.1.73), encoded by k141_59_21.
- 2 ATP + H+ -> P1,P4-Bis(5'-adenosyl) tetraphosphate + Diphosphate in the cytosol. Ap4A synthetase (EC 2.7.7), encoded by k141_194_27 or k141_207_29.
- P1,P4-Bis(5'-adenosyl) tetraphosphate + H2O -> 2 ADP + 2 H+ in the cytosol. Ap4A hydrolase (EC 3.6.1.41), encoded by k141_196_116.
- ATP + H2O + H+ -> ITP + Ammonium in the cytosol. ATP amine hydrolysis (spontaneous) (EC 3.5.4.17, 3.5.4.18), spontaneous (no gene).
- AMP + ITP <-> ADP + IDP in the cytosol. Adentylate kinase (ITP), encoded by k141_59_24.
- H2O + ITP -> H+ + IDP + Phosphate in the cytosol. Nucleoside-triphosphatase (ITP) (EC 3.6.1.5), encoded by k141_106_44 or k141_196_59.
- H2O + ITP -> H+ + IMP + Diphosphate in the cytosol. Nucleoside triphosphate pyrophosphorylase (itp) (EC 3.6.1.-, 3.6.1.8, 3.6.1.9), encoded by k141_194_103 or k141_217_71.
- Cytosine + H2O + H+ -> Ammonium + Uracil in the cytosol. Cytosine deaminase (EC 3.5.4.1), encoded by k141_200_11 or k141_59_151.
- ATP + CMP <-> ADP + CDP in the cytosol. Cytidylate kinase (CMP) (EC 2.7.4.14, 2.7.4.25), encoded by k141_196_196 or k141_38_93.
- CDP + H2O -> CMP + H+ + Phosphate in the cytosol. CDP phosphohydrolase (EC 3.6.1.5, 3.6.1.6), encoded by k141_97_21.
- ATP + CDP <-> ADP + CTP in the cytosol. Nucleoside-diphosphate kinase (ATP:CDP) (EC 2.7.4.6), encoded by k141_180_122 or k141_206_32 or k141_59_24.
- CTP + H2O -> CDP + H+ + Phosphate in the cytosol. Nucleoside-triphosphatase (CTP) (EC 3.6.1.15, 3.6.1.5), encoded by k141_106_44 or k141_97_49.
- CDP + H+ + Phosphoenolpyruvate -> CTP + Pyruvate in the cytosol. Pyruvate kinase(4) (EC 2.7.1.40), encoded by k141_180_122 or k141_232_59.
- CTP + H2O -> CMP + H+ + Diphosphate in the cytosol. Nucleoside triphosphate pyrophosphorylase (ctp) (EC 3.6.1.65, 3.6.1.8, 3.6.1.9), encoded by k141_180_38 or k141_217_71.
- CTP + Reduced thioredoxin -> DCTP + H2O + Oxidized thioredoxin in the cytosol. Ribonucleoside triphosphate reductase  CTP (EC 1.17.4.2), encoded by k141_106_120 or k141_83_17.
- DCTP + H2O + H+ -> DUTP + Ammonium in the cytosol. DCTP deaminase (EC 3.5.4.13), encoded by k141_214_25.
- DUTP + H2O -> DUMP + H+ + Diphosphate in the cytosol. DUTP diphosphatase (EC 3.6.1.-, 3.6.1.23, 3.6.1.9), encoded by k141_176_127 or k141_217_71 or k141_97_46.
- DUMP + H2O -> Deoxyuridine + Phosphate in the cytosol. 5'-nucleotidase (dUMP) (EC 3.1.3.5, 3.1.3.89), encoded by k141_106_100 or k141_118_18 or k141_176_85 or k141_196_38 or k141_230_16.
- ATP + Deoxyuridine -> ADP + DUMP + H+ in the cytosol. Deoxyuridine kinase (ATP:Deoxyuridine) (EC 2.7.1.145, 2.7.1.21), encoded by k141_135_22.
- DUMP + 5,10-Methylenetetrahydrofolate -> 7,8-Dihydrofolate + DTMP in the cytosol. Thymidylate synthase (EC 2.1.1.45), encoded by k141_217_28.
- ATP + DTMP <-> ADP + DTDP in the cytosol. DTMP kinase (EC 2.7.4.12, 2.7.4.13, 2.7.4.9), encoded by k141_84_43.
- ATP + DTDP <-> ADP + DTTP in the cytosol. Nucleoside-diphosphate kinase (ATP:dTDP) (EC 2.7.4.6), encoded by k141_206_32 or k141_59_24.
- DTTP + H2O -> DTMP + H+ + Diphosphate in the cytosol. Nucleoside triphosphate pyrophosphorylase (dttp) (EC 3.6.1.19, 3.6.1.9), encoded by k141_167_34 or k141_176_127 or k141_217_71.
- DTMP + H2O -> Phosphate + Thymidine in the cytosol. 5'-nucleotidase (dTMP) (EC 3.1.3.35, 3.1.3.5, 3.1.3.89), encoded by k141_106_100 or k141_118_18 or k141_176_85 or k141_196_38 or k141_230_16.
- ATP + Thymidine -> ADP + DTMP + H+ in the cytosol. Thymidine kinase (ATP:thymidine) (EC 2.7.1.145, 2.7.1.21), encoded by k141_135_22.
- DTDP + H+ + Phosphoenolpyruvate -> DTTP + Pyruvate in the cytosol. RE2954, encoded by k141_232_59.
- ATP + DUMP <-> ADP + DUDP in the cytosol. Uridylate kinase (dUMP) (EC 2.7.4.13, 2.7.4.4, 2.7.4.9), encoded by k141_196_233 or k141_38_93 or k141_84_43.
- ATP + DUDP <-> ADP + DUTP in the cytosol. Nucleoside-diphosphate kinase (ATP:dUDP) (EC 2.7.4.6), encoded by k141_206_32 or k141_59_24.
- ATP + DCDP <-> ADP + DCTP in the cytosol. Nucleoside-diphosphate kinase (ATP:dCDP) (EC 2.7.4.6), encoded by k141_206_32 or k141_59_24.
- DCTP + H2O -> DCMP + H+ + Diphosphate in the cytosol. Nucleoside triphosphate pyrophosphorylase (dctp) (EC 3.6.1.12, 3.6.1.65, 3.6.1.9), encoded by k141_176_127 or k141_180_38 or k141_217_71.
- ATP + DCMP <-> ADP + DCDP in the cytosol. Cytidylate kinase (dCMP) (EC 2.7.4.13, 2.7.4.14, 2.7.4.25), encoded by k141_38_93.
- DCMP + H2O -> Deoxycytidine + Phosphate in the cytosol. 5'-nucleotidase (dCMP) (EC 3.1.3.5, 3.1.3.89), encoded by k141_106_100 or k141_118_18 or k141_176_85 or k141_230_16.
- Deoxycytidine + H2O + H+ -> Deoxyuridine + Ammonium in the cytosol. Deoxycytidine deaminase (EC 3.5.4.5), encoded by k141_118_45.
- CTP + Flavodoxin (reduced) - obsolete -> DCTP + Flavodoxin (oxidized) - obsolete + H2O in the cytosol. Ribonucleoside-triphosphate reductase (CTP) (flavodoxin), encoded by (k141_106_120 and k141_18_94) or (k141_106_120 and k141_194_32) or (k141_106_119 and k141_106_120 and k141_18_94 and k141_1_74) or (k141_106_119 and k141_106_120 and k141_194_32 and k141_1_74).
- CDP + Reduced thioredoxin -> DCDP + H2O + Oxidized thioredoxin in the cytosol. Ribonucleoside-diphosphate reductase (CDP) (EC 1.17.4.1), encoded by k141_200_34 or k141_83_17 or (k141_118_134 and k141_118_135) or (k141_118_134 and k141_200_34) or (k141_118_134 and k141_59_6) or (k141_118_134 and k141_83_17) or (k141_230_79 and k141_230_80) or (k141_118_134 and k141_118_135 and k141_200_34) or (k141_118_134 and k141_118_135 and k141_83_17) or (k141_230_79 and k141_230_80 and k141_230_81).
- CDP + Glutaredoxin (reduced) -> DCDP + Glutaredoxin (oxidized) + H2O in the cytosol. Ribonucleoside-diphosphate reductase (CDP) (glutaredoxin), encoded by k141_102_12 or (k141_102_12 and k141_230_79 and k141_230_80) or (k141_230_79 and k141_230_80 and k141_38_33) or (k141_230_79 and k141_230_80 and k141_84_76) or (k141_230_79 and k141_230_80 and k141_97_17).
- 2 GTP -> Cyclic diguanosine monophosphate + 2 Diphosphate in the cytosol. Diguanylate cyclase, encoded by k141_136_4 or k141_153_7 or k141_153_8 or k141_159_38 or k141_15_34 or k141_180_11 or k141_180_12 or k141_180_4 or k141_191_6 or k141_214_27 or k141_232_157 or k141_59_110 or k141_94_41 or k141_94_55.
- GTP + 2 H2O -> GMP + 2 H+ + 2 Phosphate in the cytosol. GTP diphosphohydrolase (EC 3.6.1.5), encoded by k141_97_56.
- GTP + H2O + H+ -> Ammonium + XTP in the cytosol. GTP amine hydrolysis (spontaneous), spontaneous (no gene).
- H2O + XTP -> H+ + Diphosphate + Xanthosine 5'-phosphate in the cytosol. Nucleoside triphosphate pyrophosphorylase (xtp) (EC 3.6.1.-, 3.6.1.66), encoded by k141_194_103 or k141_217_71.
- GTP -> 3',5'-Cyclic GMP + Diphosphate in the cytosol. Guanylate cyclase (EC 4.6.1.1, 4.6.1.2), encoded by k141_136_4 or k141_159_38 or k141_191_6 or k141_205_23.
- 3',5'-Cyclic GMP + H2O -> GMP + H+ in the cytosol. 3',5'-cyclic-nucleotide phosphodiesterase (EC 3.1.4.17, 3.1.4.35), encoded by k141_136_6 or k141_159_38 or k141_214_27 or k141_52_3.
- 5-Phosphoguanylyl(3->5)guanosine + H2O -> 2 GMP + H+ in the cytosol. Linear diguanylate phosphodiesterase, encoded by k141_159_38.
- GDP + H2O -> GMP + H+ + Phosphate in the cytosol. Nucleoside diphosphatase  GDP (EC 3.6.1.42, 3.6.1.5, 3.6.1.6), encoded by k141_84_7 or k141_97_21.
- H2O + UDP -> H+ + Phosphate + UMP in the cytosol. Nucleoside diphosphatase  UDP (EC 3.1.3.2, 3.6.1.5, 3.6.1.6, 3.6.1.9), encoded by k141_97_21.
- ATP + GDP <-> ADP + GTP in the cytosol. Nucleoside-diphosphate kinase (ATP:GDP) (EC 2.7.4.6), encoded by k141_180_122 or k141_206_32 or k141_59_24.
- ATP + UDP <-> ADP + UTP in the cytosol. Nucleoside-diphosphate kinase (ATP:UDP) (EC 2.7.4.6), encoded by k141_206_32 or k141_59_24.
- H2O + UTP -> H+ + Diphosphate + UMP in the cytosol. Nucleoside triphosphate pyrophosphorylase (utp) (EC 3.6.1.8, 3.6.1.9), encoded by k141_167_34 or k141_217_71.
- Reduced thioredoxin + UTP -> DUTP + H2O + Oxidized thioredoxin in the cytosol. Ribonucleoside triphosphate reductase  UTP (EC 1.17.4.2), encoded by k141_106_120 or k141_83_17.
- Flavodoxin (reduced) - obsolete + UTP -> DUTP + Flavodoxin (oxidized) - obsolete + H2O in the cytosol. Ribonucleoside-triphosphate reductase (UTP) (flavodoxin), encoded by (k141_106_120 and k141_18_94) or (k141_106_120 and k141_194_32) or (k141_106_119 and k141_106_120 and k141_18_94 and k141_1_74) or (k141_106_119 and k141_106_120 and k141_194_32 and k141_1_74).
- ATP + H+ + Nicotinate D-ribonucleotide <-> Deamino-NAD+ + Diphosphate in the cytosol. Nicotinate-nucleotide adenylyltransferase (EC 2.7.7.1, 2.7.7.18), encoded by k141_18_59.
- H2O + Xanthosine 5'-phosphate -> Phosphate + Xanthosine in the periplasm. 5'-nucleotidase (XMP) (EC 3.1.3.5), encoded by k141_216_68 or k141_59_18.
- H2O + IMP -> Inosine + Phosphate in the periplasm. 5'-nucleotidase (IMP) (EC 3.1.3.5, 3.1.3.99), encoded by k141_216_68 or k141_59_18.
- DIMP C10H12N4O7P + H2O -> Deoxyinosine + Phosphate in the periplasm. 5'-nucleotidase (dIMP) (periplasm), encoded by k141_216_68 or k141_59_18.
- DUMP + H2O -> Deoxyuridine + Phosphate in the periplasm. 5'-nucleotidase (dUMP) (EC 3.1.3.5, 3.1.3.89), encoded by k141_216_68 or k141_59_18.
- H2O + UMP -> Phosphate + Uridine in the periplasm. 5'-nucleotidase (UMP) (EC 3.1.3.5), encoded by k141_216_68 or k141_59_112 or k141_59_18.
- DCMP + H2O -> Deoxycytidine + Phosphate in the periplasm. 5'-nucleotidase (dCMP) (EC 3.1.3.5, 3.1.3.89), encoded by k141_216_68 or k141_59_18.
- CMP + H2O -> Cytidine + Phosphate in the cytosol. 5'-nucleotidase (CMP) (EC 3.1.3.5, 3.1.3.91), encoded by k141_106_100 or k141_18_84 or k141_230_16 or k141_59_18.
- Cytidine + H2O + H+ -> Ammonium + Uridine in the cytosol. Cytidine deaminase (EC 3.5.4.5), encoded by k141_118_45.
- ATP + Cytidine -> ADP + CMP + H+ in the cytosol. ATP:cytidine 5'-phosphotransferase (EC 2.7.1.213, 2.7.1.48), encoded by k141_214_26.
- Cytidine + GTP -> CMP + GDP + H+ in the cytosol. Cytidine kinase (GTP) (EC 2.7.1.213, 2.7.1.48), encoded by k141_214_26.
- CMP + H2O -> Cytidine + Phosphate in the periplasm. 5'-nucleotidase (CMP) (EC 3.1.3.5, 3.1.3.91), encoded by k141_216_68 or k141_59_112 or k141_59_18.
- DTMP + H2O -> Phosphate + Thymidine in the periplasm. 5'-nucleotidase (dTMP) (EC 3.1.3.35, 3.1.3.5, 3.1.3.89), encoded by k141_216_68 or k141_59_18.
- DAMP + H2O -> Deoxyadenosine + Phosphate in the periplasm. 5'-nucleotidase (dAMP) (EC 3.1.3.5, 3.1.3.89), encoded by k141_216_68 or k141_59_18.
- AMP + H2O -> Adenosine + Phosphate in the cytosol. 5'-nucleotidase (AMP) (EC 3.1.3.5), encoded by k141_106_100 or k141_106_8 or k141_118_18 or k141_18_84 or k141_230_16 or k141_53_29 or k141_59_18.
- Adenosine + H2O + H+ -> Inosine + Ammonium in the cytosol. Adenosine deaminase (EC 3.5.4.4), encoded by k141_102_44 or k141_200_11.
- Adenosine + ATP -> ADP + AMP + H+ in the cytosol. Adenosine kinase (EC 2.7.1.20, 2.7.1.74), encoded by k141_180_25 or k141_53_54 or k141_59_24.
- AMP + H2O -> Adenosine + Phosphate in the periplasm. 5'-nucleotidase (AMP) (EC 3.1.3.5), encoded by k141_216_68 or k141_59_112 or k141_59_18.
- DGMP + H2O -> Deoxyguanosine + Phosphate in the periplasm. 5'-nucleotidase (dGMP) (EC 3.1.3.5, 3.1.3.89), encoded by k141_216_68 or k141_59_18.
- GMP + H2O -> Guanosine + Phosphate in the periplasm. 5'-nucleotidase (GMP) (EC 3.1.3.5), encoded by k141_216_68 or k141_59_112 or k141_59_18.
- GTP + H2O -> GDP + H+ + Phosphate in the cytosol. Nucleoside-triphosphatase (GTP) (EC 3.6.1.15, 3.6.1.5, 3.6.5.1, 3.6.5.2, 3.6.5.3, 3.6.5.4, 3.6.5.5, 3.6.5.6), encoded by k141_106_44 or k141_106_53 or k141_118_76 or k141_14_32 or k141_194_56 or k141_196_18 or k141_230_34 or k141_53_88 or (k141_194_103 and k141_45_1 and k141_53_88).
- GTP + H2O -> GDP + H+ + Phosphate in the periplasm. Nucleoside-triphosphatase (GTP) (periplasm) (EC 3.6.1.15, 3.6.1.5, 3.6.5.1, 3.6.5.2, 3.6.5.3, 3.6.5.4, 3.6.5.5, 3.6.5.6), encoded by k141_38_163.
- GTP + H2O -> GMP + H+ + Diphosphate in the cytosol. Nucleoside triphosphate pyrophosphorylase (gtp) (EC 3.6.1.-, 3.6.1.8, 3.6.1.9), encoded by k141_196_164 or k141_217_71 or (k141_230_79 and k141_230_80).
- ATP + H2O -> AMP + H+ + Diphosphate in the cytosol. Nucleoside triphosphate pyrophosphorylase (atp) (EC 3.6.1.8, 3.6.1.9), encoded by k141_217_71 or k141_38_88.
- GTP + H2O -> Guanosine + Inorganic triphosphate in the cytosol. Nucleoside triphosphate tripolyhydrolase, encoded by k141_196_223.
- H+ + Phosphoenolpyruvate + UDP -> Pyruvate + UTP in the cytosol. Pyruvate kinase(2) (EC 2.7.1.40), encoded by k141_180_122 or k141_232_59.
- GDP + H+ + Phosphoenolpyruvate -> GTP + Pyruvate in the cytosol. Pyruvate kinase(3) (EC 2.7.1.40), encoded by k141_180_122 or k141_232_59.
- ADP + Reduced thioredoxin -> DADP + H2O + Oxidized thioredoxin in the cytosol. Ribonucleoside-diphosphate reductase (ADP) (EC 1.17.4.1), encoded by k141_200_34 or k141_83_17 or (k141_118_134 and k141_118_135) or (k141_118_134 and k141_200_34) or (k141_118_134 and k141_59_6) or (k141_118_134 and k141_83_17) or (k141_230_79 and k141_230_80) or (k141_118_134 and k141_118_135 and k141_200_34) or (k141_118_134 and k141_118_135 and k141_83_17) or (k141_230_79 and k141_230_80 and k141_230_81).
- ATP + DAMP <-> ADP + DADP in the cytosol. Deoxyadenylate kinase (EC 2.7.4.11, 2.7.4.13, 2.7.4.3), encoded by k141_59_24.
- ATP + DADP <-> ADP + DATP in the cytosol. Nucleoside-diphosphate kinase (ATP:dADP) (EC 2.7.4.6), encoded by k141_206_32 or k141_59_24.
- DATP + H2O + H+ -> DITP(4-) + Ammonium in the cytosol. DATP amine hydrolysis (spontaneous), spontaneous (no gene).
- DITP(4-) + H2O -> DIDP; 2'-deoxyinosine-5'-diphosphate(3-) + H+ + Phosphate in the cytosol. Nucleoside-triphosphatase (dITP), encoded by k141_194_103 or k141_196_59.
- DITP(4-) + H2O -> DIMP C10H12N4O7P + H+ + Diphosphate in the cytosol. Nucleoside triphosphate pyrophosphorylase (ditp) (EC 3.6.1.-, 3.6.1.66), encoded by k141_194_103 or k141_217_71.
- DIMP C10H12N4O7P + H2O -> Deoxyinosine + Phosphate in the cytosol. 5'-nucleotidase (dIMP), encoded by k141_118_18 or k141_176_85 or k141_230_16 or k141_53_29.
- DATP + H2O -> DAMP + H+ + Diphosphate in the cytosol. Nucleoside triphosphate pyrophosphorylase (datp) (EC 3.6.1.19, 3.6.1.9), encoded by k141_217_71 or k141_232_70.
- DAMP + H2O -> Deoxyadenosine + Phosphate in the cytosol. 5'-nucleotidase (dAMP) (EC 3.1.3.5, 3.1.3.89), encoded by k141_106_100 or k141_118_18 or k141_176_85 or k141_230_16 or k141_59_18.
- Deoxyadenosine + H2O + H+ -> Deoxyinosine + Ammonium in the cytosol. Deoxyadenosine deaminase (EC 3.5.4.4), encoded by k141_102_44 or k141_200_11.
- ADP + Glutaredoxin (reduced) -> DADP + Glutaredoxin (oxidized) + H2O in the cytosol. Ribonucleoside-diphosphate reductase (ADP) (glutaredoxin), encoded by k141_102_12 or (k141_102_12 and k141_230_79 and k141_230_80) or (k141_230_79 and k141_230_80 and k141_38_33) or (k141_230_79 and k141_230_80 and k141_84_76) or (k141_230_79 and k141_230_80 and k141_97_17).
- GDP + Reduced thioredoxin -> DGDP + H2O + Oxidized thioredoxin in the cytosol. Ribonucleoside-diphosphate reductase (GDP) (EC 1.17.4.1), encoded by k141_200_34 or k141_83_17 or (k141_118_134 and k141_118_135) or (k141_118_134 and k141_200_34) or (k141_118_134 and k141_59_6) or (k141_118_134 and k141_83_17) or (k141_230_79 and k141_230_80) or (k141_118_134 and k141_118_135 and k141_200_34) or (k141_118_134 and k141_118_135 and k141_83_17) or (k141_230_79 and k141_230_80 and k141_230_81).
- ATP + DGMP <-> ADP + DGDP in the cytosol. Deoxyguanylate kinase (dGMP:ATP) (EC 2.7.4.12, 2.7.4.13, 2.7.4.8), encoded by k141_97_54.
- ATP + DGDP <-> ADP + DGTP in the cytosol. Nucleoside-diphosphate kinase (ATP:dGDP) (EC 2.7.4.6), encoded by k141_206_32 or k141_59_24.
- DGTP + H2O -> DGMP + H+ + Diphosphate in the cytosol. Nucleoside triphosphate pyrophosphorylase (dgtp) (EC 3.6.1.-, 3.6.1.19, 3.6.1.9), encoded by k141_196_164 or k141_217_71.
- DGMP + H2O -> Deoxyguanosine + Phosphate in the cytosol. 5'-nucleotidase (dGMP) (EC 3.1.3.5, 3.1.3.89), encoded by k141_106_100 or k141_118_18 or k141_176_85 or k141_230_16 or k141_53_29 or k141_59_18.
- DGTP + H2O -> Deoxyguanosine + Inorganic triphosphate in the cytosol. Nucleoside triphosphate tripolyhydrolase (EC 3.1.5.1), encoded by k141_196_223.
- GDP + Glutaredoxin (reduced) -> DGDP + Glutaredoxin (oxidized) + H2O in the cytosol. Ribonucleoside-diphosphate reductase (GDP) (glutaredoxin), encoded by k141_102_12 or (k141_102_12 and k141_230_79 and k141_230_80) or (k141_230_79 and k141_230_80 and k141_38_33) or (k141_230_79 and k141_230_80 and k141_84_76) or (k141_230_79 and k141_230_80 and k141_97_17).
- Reduced thioredoxin + UDP -> DUDP + H2O + Oxidized thioredoxin in the cytosol. Ribonucleoside-diphosphate reductase (UDP) (EC 1.17.4.1), encoded by k141_200_34 or k141_217_71 or k141_83_17 or (k141_118_134 and k141_118_135) or (k141_118_134 and k141_200_34) or (k141_118_134 and k141_59_6) or (k141_118_134 and k141_83_17) or (k141_230_79 and k141_230_80) or (k141_118_134 and k141_118_135 and k141_200_34) or (k141_118_134 and k141_118_135 and k141_83_17) or (k141_230_79 and k141_230_80 and k141_230_81).
- Glutaredoxin (reduced) + UDP -> DUDP + Glutaredoxin (oxidized) + H2O in the cytosol. Ribonucleoside-diphosphate reductase (UDP) (glutaredoxin), encoded by k141_102_12 or (k141_102_12 and k141_230_79 and k141_230_80) or (k141_230_79 and k141_230_80 and k141_38_33) or (k141_230_79 and k141_230_80 and k141_84_76) or (k141_230_79 and k141_230_80 and k141_97_17).
- ATP + Reduced thioredoxin -> DATP + H2O + Oxidized thioredoxin in the cytosol. Ribonucleoside triphosphate reductase  ATP (EC 1.17.4.2), encoded by k141_106_120 or k141_83_17.
- ATP + Flavodoxin (reduced) - obsolete -> DATP + Flavodoxin (oxidized) - obsolete + H2O in the cytosol. Ribonucleoside-triphosphate reductase (ATP) (flavodoxin), encoded by (k141_106_120 and k141_18_94) or (k141_106_120 and k141_194_32) or (k141_106_119 and k141_106_120 and k141_18_94 and k141_1_74) or (k141_106_119 and k141_106_120 and k141_194_32 and k141_1_74).
- GTP + Reduced thioredoxin -> DGTP + H2O + Oxidized thioredoxin in the cytosol. Ribonucleoside triphosphate reductase  GTP (EC 1.17.4.2), encoded by k141_106_120 or k141_83_17.
- Flavodoxin (reduced) - obsolete + GTP -> DGTP + Flavodoxin (oxidized) - obsolete + H2O in the cytosol. Ribonucleoside-triphosphate reductase (GTP) (flavodoxin), encoded by (k141_106_120 and k141_18_94) or (k141_106_120 and k141_194_32) or (k141_106_119 and k141_106_120 and k141_18_94 and k141_1_74) or (k141_106_119 and k141_106_120 and k141_194_32 and k141_1_74).

Genes: k141_106_100, k141_15_17, k141_59_112, k141_230_16, k141_102_44, k141_200_11, k141_97_71, k141_59_24, k141_83_39, k141_97_75, k141_180_25, k141_53_54, k141_196_188, k141_59_29, k141_88_10, k141_196_116, k141_194_27, k141_207_29, k141_97_21, k141_59_151, k141_118_45, k141_214_26, k141_196_196, k141_38_93, k141_214_25, k141_97_54, k141_136_4, k141_153_7, k141_153_8, k141_159_38, k141_15_34, k141_180_11, k141_180_12, k141_180_4, k141_191_6, k141_214_27, k141_232_157, k141_59_110, k141_94_41, k141_94_55, k141_84_43, k141_118_48, k141_118_49, k141_135_22, k141_196_47, k141_196_49, k141_83_63, k141_86_7, k141_176_127, k141_217_71, k141_97_46, k141_59_21, k141_97_56, k141_205_23, k141_194_20, k141_213_20, k141_194_12, k141_194_18, k141_194_3, k141_194_5, k141_194_17, k141_194_4, k141_79_31, k141_118_64, k141_18_71, k141_196_96, k141_84_7, k141_180_122, k141_206_32, k141_18_59, k141_118_18, k141_176_85, k141_196_38, k141_59_18, k141_216_68, k141_106_8, k141_53_29, k141_18_84, k141_106_44, k141_196_59, k141_194_103, k141_106_53, k141_118_76, k141_14_32, k141_194_56, k141_196_18, k141_230_34, k141_53_88, k141_45_1, k141_38_163, k141_97_49, k141_196_164, k141_230_79, k141_230_80, k141_180_38, k141_232_70, k141_38_88, k141_167_34, k141_196_223, k141_136_6, k141_156_103, k141_52_3, k141_15_18, k141_232_59, k141_15_15, k141_15_20, k141_200_34, k141_83_17, k141_118_134, k141_118_135, k141_59_6, k141_230_81, k141_102_12, k141_38_33, k141_84_76, k141_97_17, k141_106_120, k141_18_94, k141_194_32, k141_106_119, k141_1_74, k141_217_28, k141_196_233, k141_23_14, k141_15_19, k141_79_29